2-acylglycerol O-acyltransferase 3 (gene MOGAT3, UniProt Q86VF5, HMDBP07284, locus 7q22.1); also called Acyl-CoA:monoacylglycerol acyltransferase 3, Diacylglycerol O-acyltransferase candidate 7, Diacylglycerol acyltransferase 2-like protein 7, MGAT3, Monoacylglycerol O-acyltransferase 3, hDC7 (part 26 of 29)

Organism: Homo sapiens

Associated metabolites:
TG(22:4(7Z,10Z,13Z,16Z)/20:4(5Z,8Z,11Z,14Z)/20:4(8Z,11Z,14Z,17Z)); TG(22:4(7Z,10Z,13Z,16Z)/20:4(5Z,8Z,11Z,14Z)/20:5(5Z,8Z,11Z,14Z,17Z)); TG(22:4(7Z,10Z,13Z,16Z)/20:4(5Z,8Z,11Z,14Z)/22:5(7Z,10Z,13Z,16Z,19Z)); TG(22:4(7Z,10Z,13Z,16Z)/20:4(5Z,8Z,11Z,14Z)/22:6(4Z,7Z,10Z,13Z,16Z,19Z)); TG(22:4(7Z,10Z,13Z,16Z)/20:4(5Z,8Z,11Z,14Z)/O-18:0); TG(22:4(7Z,10Z,13Z,16Z)/22:2(13Z,16Z)/22:4(7Z,10Z,13Z,16Z)); TG(22:4(7Z,10Z,13Z,16Z)/22:2(13Z,16Z)/22:5(4Z,7Z,10Z,13Z,16Z)); TG(22:4(7Z,10Z,13Z,16Z)/22:2(13Z,16Z)/18:3(9Z,12Z,15Z)); TG(22:4(7Z,10Z,13Z,16Z)/22:2(13Z,16Z)/18:4(6Z,9Z,12Z,15Z)); TG(22:4(7Z,10Z,13Z,16Z)/22:2(13Z,16Z)/20:4(8Z,11Z,14Z,17Z)); TG(22:4(7Z,10Z,13Z,16Z)/22:2(13Z,16Z)/20:5(5Z,8Z,11Z,14Z,17Z)); TG(22:4(7Z,10Z,13Z,16Z)/22:2(13Z,16Z)/22:5(7Z,10Z,13Z,16Z,19Z)); TG(22:4(7Z,10Z,13Z,16Z)/22:2(13Z,16Z)/22:6(4Z,7Z,10Z,13Z,16Z,19Z)); TG(22:4(7Z,10Z,13Z,16Z)/22:2(13Z,16Z)/O-18:0); TG(22:4(7Z,10Z,13Z,16Z)/22:4(7Z,10Z,13Z,16Z)/22:4(7Z,10Z,13Z,16Z)); TG(22:4(7Z,10Z,13Z,16Z)/22:4(7Z,10Z,13Z,16Z)/22:5(4Z,7Z,10Z,13Z,16Z)); TG(22:4(7Z,10Z,13Z,16Z)/22:4(7Z,10Z,13Z,16Z)/18:3(9Z,12Z,15Z)); TG(22:4(7Z,10Z,13Z,16Z)/22:4(7Z,10Z,13Z,16Z)/18:4(6Z,9Z,12Z,15Z)); TG(22:4(7Z,10Z,13Z,16Z)/22:4(7Z,10Z,13Z,16Z)/20:4(8Z,11Z,14Z,17Z)); TG(22:4(7Z,10Z,13Z,16Z)/22:4(7Z,10Z,13Z,16Z)/20:5(5Z,8Z,11Z,14Z,17Z)); TG(22:4(7Z,10Z,13Z,16Z)/22:4(7Z,10Z,13Z,16Z)/22:5(7Z,10Z,13Z,16Z,19Z)); TG(22:4(7Z,10Z,13Z,16Z)/22:4(7Z,10Z,13Z,16Z)/22:6(4Z,7Z,10Z,13Z,16Z,19Z)); TG(22:4(7Z,10Z,13Z,16Z)/22:4(7Z,10Z,13Z,16Z)/O-18:0); TG(22:4(7Z,10Z,13Z,16Z)/22:5(4Z,7Z,10Z,13Z,16Z)/22:4(7Z,10Z,13Z,16Z)); TG(22:4(7Z,10Z,13Z,16Z)/22:5(4Z,7Z,10Z,13Z,16Z)/22:5(4Z,7Z,10Z,13Z,16Z)); TG(22:4(7Z,10Z,13Z,16Z)/22:5(4Z,7Z,10Z,13Z,16Z)/18:3(9Z,12Z,15Z)); TG(22:4(7Z,10Z,13Z,16Z)/22:5(4Z,7Z,10Z,13Z,16Z)/18:4(6Z,9Z,12Z,15Z)); TG(22:4(7Z,10Z,13Z,16Z)/22:5(4Z,7Z,10Z,13Z,16Z)/20:4(8Z,11Z,14Z,17Z)); TG(22:4(7Z,10Z,13Z,16Z)/22:5(4Z,7Z,10Z,13Z,16Z)/20:5(5Z,8Z,11Z,14Z,17Z)); TG(22:4(7Z,10Z,13Z,16Z)/22:5(4Z,7Z,10Z,13Z,16Z)/22:5(7Z,10Z,13Z,16Z,19Z)); TG(22:4(7Z,10Z,13Z,16Z)/22:5(4Z,7Z,10Z,13Z,16Z)/22:6(4Z,7Z,10Z,13Z,16Z,19Z)); TG(22:4(7Z,10Z,13Z,16Z)/22:5(4Z,7Z,10Z,13Z,16Z)/O-18:0); TG(22:4(7Z,10Z,13Z,16Z)/18:3(9Z,12Z,15Z)/22:4(7Z,10Z,13Z,16Z)); TG(22:4(7Z,10Z,13Z,16Z)/18:3(9Z,12Z,15Z)/22:5(4Z,7Z,10Z,13Z,16Z)); TG(22:4(7Z,10Z,13Z,16Z)/18:3(9Z,12Z,15Z)/18:3(9Z,12Z,15Z)); TG(22:4(7Z,10Z,13Z,16Z)/18:3(9Z,12Z,15Z)/18:4(6Z,9Z,12Z,15Z)); TG(22:4(7Z,10Z,13Z,16Z)/18:3(9Z,12Z,15Z)/20:4(8Z,11Z,14Z,17Z)); TG(22:4(7Z,10Z,13Z,16Z)/18:3(9Z,12Z,15Z)/20:5(5Z,8Z,11Z,14Z,17Z)); TG(22:4(7Z,10Z,13Z,16Z)/18:3(9Z,12Z,15Z)/22:5(7Z,10Z,13Z,16Z,19Z)); TG(22:4(7Z,10Z,13Z,16Z)/18:3(9Z,12Z,15Z)/22:6(4Z,7Z,10Z,13Z,16Z,19Z)); TG(22:4(7Z,10Z,13Z,16Z)/18:3(9Z,12Z,15Z)/O-18:0); TG(22:4(7Z,10Z,13Z,16Z)/18:4(6Z,9Z,12Z,15Z)/22:4(7Z,10Z,13Z,16Z)); TG(22:4(7Z,10Z,13Z,16Z)/18:4(6Z,9Z,12Z,15Z)/22:5(4Z,7Z,10Z,13Z,16Z)); TG(22:4(7Z,10Z,13Z,16Z)/18:4(6Z,9Z,12Z,15Z)/18:3(9Z,12Z,15Z)); TG(22:4(7Z,10Z,13Z,16Z)/18:4(6Z,9Z,12Z,15Z)/18:4(6Z,9Z,12Z,15Z)); TG(22:4(7Z,10Z,13Z,16Z)/18:4(6Z,9Z,12Z,15Z)/20:4(8Z,11Z,14Z,17Z)); TG(22:4(7Z,10Z,13Z,16Z)/18:4(6Z,9Z,12Z,15Z)/20:5(5Z,8Z,11Z,14Z,17Z)); TG(22:4(7Z,10Z,13Z,16Z)/18:4(6Z,9Z,12Z,15Z)/22:5(7Z,10Z,13Z,16Z,19Z)); TG(22:4(7Z,10Z,13Z,16Z)/18:4(6Z,9Z,12Z,15Z)/22:6(4Z,7Z,10Z,13Z,16Z,19Z)); TG(22:4(7Z,10Z,13Z,16Z)/18:4(6Z,9Z,12Z,15Z)/O-18:0); TG(22:4(7Z,10Z,13Z,16Z)/20:4(8Z,11Z,14Z,17Z)/22:4(7Z,10Z,13Z,16Z)); TG(22:4(7Z,10Z,13Z,16Z)/20:4(8Z,11Z,14Z,17Z)/22:5(4Z,7Z,10Z,13Z,16Z)); TG(22:4(7Z,10Z,13Z,16Z)/20:4(8Z,11Z,14Z,17Z)/18:3(9Z,12Z,15Z)); TG(22:4(7Z,10Z,13Z,16Z)/20:4(8Z,11Z,14Z,17Z)/18:4(6Z,9Z,12Z,15Z)); TG(22:4(7Z,10Z,13Z,16Z)/20:4(8Z,11Z,14Z,17Z)/20:4(8Z,11Z,14Z,17Z)); TG(22:4(7Z,10Z,13Z,16Z)/20:4(8Z,11Z,14Z,17Z)/20:5(5Z,8Z,11Z,14Z,17Z)); TG(22:4(7Z,10Z,13Z,16Z)/20:4(8Z,11Z,14Z,17Z)/22:5(7Z,10Z,13Z,16Z,19Z)); TG(22:4(7Z,10Z,13Z,16Z)/20:4(8Z,11Z,14Z,17Z)/22:6(4Z,7Z,10Z,13Z,16Z,19Z)); TG(22:4(7Z,10Z,13Z,16Z)/20:4(8Z,11Z,14Z,17Z)/O-18:0); TG(22:4(7Z,10Z,13Z,16Z)/20:5(5Z,8Z,11Z,14Z,17Z)/22:4(7Z,10Z,13Z,16Z)); TG(22:4(7Z,10Z,13Z,16Z)/20:5(5Z,8Z,11Z,14Z,17Z)/22:5(4Z,7Z,10Z,13Z,16Z)); TG(22:4(7Z,10Z,13Z,16Z)/20:5(5Z,8Z,11Z,14Z,17Z)/18:3(9Z,12Z,15Z)); TG(22:4(7Z,10Z,13Z,16Z)/20:5(5Z,8Z,11Z,14Z,17Z)/18:4(6Z,9Z,12Z,15Z)); TG(22:4(7Z,10Z,13Z,16Z)/20:5(5Z,8Z,11Z,14Z,17Z)/20:4(8Z,11Z,14Z,17Z)); TG(22:4(7Z,10Z,13Z,16Z)/20:5(5Z,8Z,11Z,14Z,17Z)/20:5(5Z,8Z,11Z,14Z,17Z)); TG(22:4(7Z,10Z,13Z,16Z)/20:5(5Z,8Z,11Z,14Z,17Z)/22:5(7Z,10Z,13Z,16Z,19Z)); TG(22:4(7Z,10Z,13Z,16Z)/20:5(5Z,8Z,11Z,14Z,17Z)/22:6(4Z,7Z,10Z,13Z,16Z,19Z)); TG(22:4(7Z,10Z,13Z,16Z)/20:5(5Z,8Z,11Z,14Z,17Z)/O-18:0); TG(22:4(7Z,10Z,13Z,16Z)/22:5(7Z,10Z,13Z,16Z,19Z)/22:4(7Z,10Z,13Z,16Z)); TG(22:4(7Z,10Z,13Z,16Z)/22:5(7Z,10Z,13Z,16Z,19Z)/22:5(4Z,7Z,10Z,13Z,16Z)); TG(22:4(7Z,10Z,13Z,16Z)/22:5(7Z,10Z,13Z,16Z,19Z)/18:3(9Z,12Z,15Z)); TG(22:4(7Z,10Z,13Z,16Z)/22:5(7Z,10Z,13Z,16Z,19Z)/18:4(6Z,9Z,12Z,15Z)); TG(22:4(7Z,10Z,13Z,16Z)/22:5(7Z,10Z,13Z,16Z,19Z)/20:4(8Z,11Z,14Z,17Z)); TG(22:4(7Z,10Z,13Z,16Z)/22:5(7Z,10Z,13Z,16Z,19Z)/20:5(5Z,8Z,11Z,14Z,17Z)); TG(22:4(7Z,10Z,13Z,16Z)/22:5(7Z,10Z,13Z,16Z,19Z)/22:5(7Z,10Z,13Z,16Z,19Z)); TG(22:4(7Z,10Z,13Z,16Z)/22:5(7Z,10Z,13Z,16Z,19Z)/22:6(4Z,7Z,10Z,13Z,16Z,19Z)); TG(22:4(7Z,10Z,13Z,16Z)/22:5(7Z,10Z,13Z,16Z,19Z)/O-18:0); TG(22:4(7Z,10Z,13Z,16Z)/22:6(4Z,7Z,10Z,13Z,16Z,19Z)/22:4(7Z,10Z,13Z,16Z)); TG(22:4(7Z,10Z,13Z,16Z)/22:6(4Z,7Z,10Z,13Z,16Z,19Z)/22:5(4Z,7Z,10Z,13Z,16Z)); TG(22:4(7Z,10Z,13Z,16Z)/22:6(4Z,7Z,10Z,13Z,16Z,19Z)/18:3(9Z,12Z,15Z)); TG(22:4(7Z,10Z,13Z,16Z)/22:6(4Z,7Z,10Z,13Z,16Z,19Z)/18:4(6Z,9Z,12Z,15Z)); TG(22:4(7Z,10Z,13Z,16Z)/22:6(4Z,7Z,10Z,13Z,16Z,19Z)/20:4(8Z,11Z,14Z,17Z)); TG(22:4(7Z,10Z,13Z,16Z)/22:6(4Z,7Z,10Z,13Z,16Z,19Z)/20:5(5Z,8Z,11Z,14Z,17Z)); TG(22:4(7Z,10Z,13Z,16Z)/22:6(4Z,7Z,10Z,13Z,16Z,19Z)/22:5(7Z,10Z,13Z,16Z,19Z)); TG(22:4(7Z,10Z,13Z,16Z)/22:6(4Z,7Z,10Z,13Z,16Z,19Z)/22:6(4Z,7Z,10Z,13Z,16Z,19Z)); TG(22:4(7Z,10Z,13Z,16Z)/22:6(4Z,7Z,10Z,13Z,16Z,19Z)/O-18:0); TG(22:4(7Z,10Z,13Z,16Z)/O-18:0/22:4(7Z,10Z,13Z,16Z)); TG(22:4(7Z,10Z,13Z,16Z)/O-18:0/22:5(4Z,7Z,10Z,13Z,16Z)); TG(22:4(7Z,10Z,13Z,16Z)/O-18:0/18:3(9Z,12Z,15Z)); TG(22:4(7Z,10Z,13Z,16Z)/O-18:0/18:4(6Z,9Z,12Z,15Z)); TG(22:4(7Z,10Z,13Z,16Z)/O-18:0/20:4(8Z,11Z,14Z,17Z)); TG(22:4(7Z,10Z,13Z,16Z)/O-18:0/20:5(5Z,8Z,11Z,14Z,17Z)); TG(22:4(7Z,10Z,13Z,16Z)/O-18:0/22:5(7Z,10Z,13Z,16Z,19Z)); TG(22:4(7Z,10Z,13Z,16Z)/O-18:0/22:6(4Z,7Z,10Z,13Z,16Z,19Z)); TG(22:5(4Z,7Z,10Z,13Z,16Z)/14:0/22:5(4Z,7Z,10Z,13Z,16Z)); TG(22:5(4Z,7Z,10Z,13Z,16Z)/14:0/18:3(9Z,12Z,15Z)); TG(22:5(4Z,7Z,10Z,13Z,16Z)/14:0/18:4(6Z,9Z,12Z,15Z)); TG(22:5(4Z,7Z,10Z,13Z,16Z)/14:0/20:4(8Z,11Z,14Z,17Z)); TG(22:5(4Z,7Z,10Z,13Z,16Z)/14:0/20:5(5Z,8Z,11Z,14Z,17Z)); TG(22:5(4Z,7Z,10Z,13Z,16Z)/14:0/22:5(7Z,10Z,13Z,16Z,19Z)); TG(22:5(4Z,7Z,10Z,13Z,16Z)/14:0/22:6(4Z,7Z,10Z,13Z,16Z,19Z)); TG(22:5(4Z,7Z,10Z,13Z,16Z)/14:0/O-18:0); TG(22:5(4Z,7Z,10Z,13Z,16Z)/15:0/22:5(4Z,7Z,10Z,13Z,16Z)); TG(22:5(4Z,7Z,10Z,13Z,16Z)/15:0/18:3(9Z,12Z,15Z)); TG(22:5(4Z,7Z,10Z,13Z,16Z)/15:0/18:4(6Z,9Z,12Z,15Z)); TG(22:5(4Z,7Z,10Z,13Z,16Z)/15:0/20:4(8Z,11Z,14Z,17Z)); TG(22:5(4Z,7Z,10Z,13Z,16Z)/15:0/20:5(5Z,8Z,11Z,14Z,17Z)); TG(22:5(4Z,7Z,10Z,13Z,16Z)/15:0/22:5(7Z,10Z,13Z,16Z,19Z)); TG(22:5(4Z,7Z,10Z,13Z,16Z)/15:0/22:6(4Z,7Z,10Z,13Z,16Z,19Z)); TG(22:5(4Z,7Z,10Z,13Z,16Z)/15:0/O-18:0); TG(22:5(4Z,7Z,10Z,13Z,16Z)/16:0/22:5(4Z,7Z,10Z,13Z,16Z)); TG(22:5(4Z,7Z,10Z,13Z,16Z)/16:0/18:3(9Z,12Z,15Z)); TG(22:5(4Z,7Z,10Z,13Z,16Z)/16:0/18:4(6Z,9Z,12Z,15Z)); TG(22:5(4Z,7Z,10Z,13Z,16Z)/16:0/20:4(8Z,11Z,14Z,17Z)); TG(22:5(4Z,7Z,10Z,13Z,16Z)/16:0/20:5(5Z,8Z,11Z,14Z,17Z)); TG(22:5(4Z,7Z,10Z,13Z,16Z)/16:0/22:5(7Z,10Z,13Z,16Z,19Z)); TG(22:5(4Z,7Z,10Z,13Z,16Z)/16:0/22:6(4Z,7Z,10Z,13Z,16Z,19Z)); TG(22:5(4Z,7Z,10Z,13Z,16Z)/16:0/O-18:0); TG(22:5(4Z,7Z,10Z,13Z,16Z)/18:0/22:5(4Z,7Z,10Z,13Z,16Z)); TG(22:5(4Z,7Z,10Z,13Z,16Z)/18:0/18:3(9Z,12Z,15Z)); TG(22:5(4Z,7Z,10Z,13Z,16Z)/18:0/18:4(6Z,9Z,12Z,15Z)); TG(22:5(4Z,7Z,10Z,13Z,16Z)/18:0/20:4(8Z,11Z,14Z,17Z)); TG(22:5(4Z,7Z,10Z,13Z,16Z)/18:0/20:5(5Z,8Z,11Z,14Z,17Z)); TG(22:5(4Z,7Z,10Z,13Z,16Z)/18:0/22:5(7Z,10Z,13Z,16Z,19Z)); TG(22:5(4Z,7Z,10Z,13Z,16Z)/18:0/22:6(4Z,7Z,10Z,13Z,16Z,19Z)); TG(22:5(4Z,7Z,10Z,13Z,16Z)/18:0/O-18:0); TG(22:5(4Z,7Z,10Z,13Z,16Z)/20:0/22:5(4Z,7Z,10Z,13Z,16Z)); TG(22:5(4Z,7Z,10Z,13Z,16Z)/20:0/18:3(9Z,12Z,15Z)); TG(22:5(4Z,7Z,10Z,13Z,16Z)/20:0/18:4(6Z,9Z,12Z,15Z)); TG(22:5(4Z,7Z,10Z,13Z,16Z)/20:0/20:4(8Z,11Z,14Z,17Z)); TG(22:5(4Z,7Z,10Z,13Z,16Z)/20:0/20:5(5Z,8Z,11Z,14Z,17Z)); TG(22:5(4Z,7Z,10Z,13Z,16Z)/20:0/22:5(7Z,10Z,13Z,16Z,19Z)); TG(22:5(4Z,7Z,10Z,13Z,16Z)/20:0/22:6(4Z,7Z,10Z,13Z,16Z,19Z)); TG(22:5(4Z,7Z,10Z,13Z,16Z)/20:0/O-18:0); TG(22:5(4Z,7Z,10Z,13Z,16Z)/22:0/22:5(4Z,7Z,10Z,13Z,16Z)); TG(22:5(4Z,7Z,10Z,13Z,16Z)/22:0/18:3(9Z,12Z,15Z)); TG(22:5(4Z,7Z,10Z,13Z,16Z)/22:0/18:4(6Z,9Z,12Z,15Z)); TG(22:5(4Z,7Z,10Z,13Z,16Z)/22:0/20:4(8Z,11Z,14Z,17Z)); TG(22:5(4Z,7Z,10Z,13Z,16Z)/22:0/20:5(5Z,8Z,11Z,14Z,17Z)); TG(22:5(4Z,7Z,10Z,13Z,16Z)/22:0/22:5(7Z,10Z,13Z,16Z,19Z)); TG(22:5(4Z,7Z,10Z,13Z,16Z)/22:0/22:6(4Z,7Z,10Z,13Z,16Z,19Z)); TG(22:5(4Z,7Z,10Z,13Z,16Z)/22:0/O-18:0); TG(22:5(4Z,7Z,10Z,13Z,16Z)/24:0/22:5(4Z,7Z,10Z,13Z,16Z)); TG(22:5(4Z,7Z,10Z,13Z,16Z)/24:0/18:3(9Z,12Z,15Z)); TG(22:5(4Z,7Z,10Z,13Z,16Z)/24:0/18:4(6Z,9Z,12Z,15Z)); TG(22:5(4Z,7Z,10Z,13Z,16Z)/24:0/20:4(8Z,11Z,14Z,17Z)); TG(22:5(4Z,7Z,10Z,13Z,16Z)/24:0/20:5(5Z,8Z,11Z,14Z,17Z)); TG(22:5(4Z,7Z,10Z,13Z,16Z)/24:0/22:5(7Z,10Z,13Z,16Z,19Z)); TG(22:5(4Z,7Z,10Z,13Z,16Z)/24:0/22:6(4Z,7Z,10Z,13Z,16Z,19Z)); TG(22:5(4Z,7Z,10Z,13Z,16Z)/24:0/O-18:0); TG(22:5(4Z,7Z,10Z,13Z,16Z)/14:1(9Z)/22:5(4Z,7Z,10Z,13Z,16Z)); TG(22:5(4Z,7Z,10Z,13Z,16Z)/14:1(9Z)/18:3(9Z,12Z,15Z)); TG(22:5(4Z,7Z,10Z,13Z,16Z)/14:1(9Z)/18:4(6Z,9Z,12Z,15Z)); TG(22:5(4Z,7Z,10Z,13Z,16Z)/14:1(9Z)/20:4(8Z,11Z,14Z,17Z)); TG(22:5(4Z,7Z,10Z,13Z,16Z)/14:1(9Z)/20:5(5Z,8Z,11Z,14Z,17Z)); TG(22:5(4Z,7Z,10Z,13Z,16Z)/14:1(9Z)/22:5(7Z,10Z,13Z,16Z,19Z)); TG(22:5(4Z,7Z,10Z,13Z,16Z)/14:1(9Z)/22:6(4Z,7Z,10Z,13Z,16Z,19Z)); TG(22:5(4Z,7Z,10Z,13Z,16Z)/14:1(9Z)/O-18:0); TG(22:5(4Z,7Z,10Z,13Z,16Z)/16:1(9Z)/22:5(4Z,7Z,10Z,13Z,16Z)); TG(22:5(4Z,7Z,10Z,13Z,16Z)/16:1(9Z)/18:3(9Z,12Z,15Z)); TG(22:5(4Z,7Z,10Z,13Z,16Z)/16:1(9Z)/18:4(6Z,9Z,12Z,15Z)); TG(22:5(4Z,7Z,10Z,13Z,16Z)/16:1(9Z)/20:4(8Z,11Z,14Z,17Z)); TG(22:5(4Z,7Z,10Z,13Z,16Z)/16:1(9Z)/20:5(5Z,8Z,11Z,14Z,17Z)); TG(22:5(4Z,7Z,10Z,13Z,16Z)/16:1(9Z)/22:5(7Z,10Z,13Z,16Z,19Z)); TG(22:5(4Z,7Z,10Z,13Z,16Z)/16:1(9Z)/22:6(4Z,7Z,10Z,13Z,16Z,19Z)); TG(22:5(4Z,7Z,10Z,13Z,16Z)/16:1(9Z)/O-18:0); TG(22:5(4Z,7Z,10Z,13Z,16Z)/18:1(11Z)/22:5(4Z,7Z,10Z,13Z,16Z)); TG(22:5(4Z,7Z,10Z,13Z,16Z)/18:1(11Z)/18:3(9Z,12Z,15Z)); TG(22:5(4Z,7Z,10Z,13Z,16Z)/18:1(11Z)/18:4(6Z,9Z,12Z,15Z)); TG(22:5(4Z,7Z,10Z,13Z,16Z)/18:1(11Z)/20:4(8Z,11Z,14Z,17Z)); TG(22:5(4Z,7Z,10Z,13Z,16Z)/18:1(11Z)/20:5(5Z,8Z,11Z,14Z,17Z)); TG(22:5(4Z,7Z,10Z,13Z,16Z)/18:1(11Z)/22:5(7Z,10Z,13Z,16Z,19Z)); TG(22:5(4Z,7Z,10Z,13Z,16Z)/18:1(11Z)/22:6(4Z,7Z,10Z,13Z,16Z,19Z)); TG(22:5(4Z,7Z,10Z,13Z,16Z)/18:1(11Z)/O-18:0); TG(22:5(4Z,7Z,10Z,13Z,16Z)/18:1(9Z)/22:5(4Z,7Z,10Z,13Z,16Z)); TG(22:5(4Z,7Z,10Z,13Z,16Z)/18:1(9Z)/18:3(9Z,12Z,15Z)); TG(22:5(4Z,7Z,10Z,13Z,16Z)/18:1(9Z)/18:4(6Z,9Z,12Z,15Z)); TG(22:5(4Z,7Z,10Z,13Z,16Z)/18:1(9Z)/20:4(8Z,11Z,14Z,17Z)); TG(22:5(4Z,7Z,10Z,13Z,16Z)/18:1(9Z)/20:5(5Z,8Z,11Z,14Z,17Z)); TG(22:5(4Z,7Z,10Z,13Z,16Z)/18:1(9Z)/22:5(7Z,10Z,13Z,16Z,19Z)); TG(22:5(4Z,7Z,10Z,13Z,16Z)/18:1(9Z)/22:6(4Z,7Z,10Z,13Z,16Z,19Z)); TG(22:5(4Z,7Z,10Z,13Z,16Z)/18:1(9Z)/O-18:0); TG(22:5(4Z,7Z,10Z,13Z,16Z)/20:1(11Z)/22:5(4Z,7Z,10Z,13Z,16Z)); TG(22:5(4Z,7Z,10Z,13Z,16Z)/20:1(11Z)/18:3(9Z,12Z,15Z)); TG(22:5(4Z,7Z,10Z,13Z,16Z)/20:1(11Z)/18:4(6Z,9Z,12Z,15Z)); TG(22:5(4Z,7Z,10Z,13Z,16Z)/20:1(11Z)/20:4(8Z,11Z,14Z,17Z)); TG(22:5(4Z,7Z,10Z,13Z,16Z)/20:1(11Z)/20:5(5Z,8Z,11Z,14Z,17Z)); TG(22:5(4Z,7Z,10Z,13Z,16Z)/20:1(11Z)/22:5(7Z,10Z,13Z,16Z,19Z)); TG(22:5(4Z,7Z,10Z,13Z,16Z)/20:1(11Z)/22:6(4Z,7Z,10Z,13Z,16Z,19Z)); TG(22:5(4Z,7Z,10Z,13Z,16Z)/20:1(11Z)/O-18:0); TG(22:5(4Z,7Z,10Z,13Z,16Z)/20:3(5Z,8Z,11Z)/22:5(4Z,7Z,10Z,13Z,16Z)); TG(22:5(4Z,7Z,10Z,13Z,16Z)/20:3(5Z,8Z,11Z)/18:3(9Z,12Z,15Z)); TG(22:5(4Z,7Z,10Z,13Z,16Z)/20:3(5Z,8Z,11Z)/18:4(6Z,9Z,12Z,15Z)); TG(22:5(4Z,7Z,10Z,13Z,16Z)/20:3(5Z,8Z,11Z)/20:4(8Z,11Z,14Z,17Z)); TG(22:5(4Z,7Z,10Z,13Z,16Z)/20:3(5Z,8Z,11Z)/20:5(5Z,8Z,11Z,14Z,17Z)); TG(22:5(4Z,7Z,10Z,13Z,16Z)/20:3(5Z,8Z,11Z)/22:5(7Z,10Z,13Z,16Z,19Z)); TG(22:5(4Z,7Z,10Z,13Z,16Z)/20:3(5Z,8Z,11Z)/22:6(4Z,7Z,10Z,13Z,16Z,19Z)); TG(22:5(4Z,7Z,10Z,13Z,16Z)/20:3(5Z,8Z,11Z)/O-18:0); TG(22:5(4Z,7Z,10Z,13Z,16Z)/22:1(13Z)/22:5(4Z,7Z,10Z,13Z,16Z)); TG(22:5(4Z,7Z,10Z,13Z,16Z)/22:1(13Z)/18:3(9Z,12Z,15Z)); TG(22:5(4Z,7Z,10Z,13Z,16Z)/22:1(13Z)/18:4(6Z,9Z,12Z,15Z)); TG(22:5(4Z,7Z,10Z,13Z,16Z)/22:1(13Z)/20:4(8Z,11Z,14Z,17Z)); TG(22:5(4Z,7Z,10Z,13Z,16Z)/22:1(13Z)/20:5(5Z,8Z,11Z,14Z,17Z)); TG(22:5(4Z,7Z,10Z,13Z,16Z)/22:1(13Z)/22:5(7Z,10Z,13Z,16Z,19Z)); TG(22:5(4Z,7Z,10Z,13Z,16Z)/22:1(13Z)/22:6(4Z,7Z,10Z,13Z,16Z,19Z)); TG(22:5(4Z,7Z,10Z,13Z,16Z)/22:1(13Z)/O-18:0); TG(22:5(4Z,7Z,10Z,13Z,16Z)/24:1(15Z)/22:5(4Z,7Z,10Z,13Z,16Z)); TG(22:5(4Z,7Z,10Z,13Z,16Z)/24:1(15Z)/18:3(9Z,12Z,15Z)); TG(22:5(4Z,7Z,10Z,13Z,16Z)/24:1(15Z)/18:4(6Z,9Z,12Z,15Z)); TG(22:5(4Z,7Z,10Z,13Z,16Z)/24:1(15Z)/20:4(8Z,11Z,14Z,17Z)); TG(22:5(4Z,7Z,10Z,13Z,16Z)/24:1(15Z)/20:5(5Z,8Z,11Z,14Z,17Z)); TG(22:5(4Z,7Z,10Z,13Z,16Z)/24:1(15Z)/22:5(7Z,10Z,13Z,16Z,19Z)); TG(22:5(4Z,7Z,10Z,13Z,16Z)/24:1(15Z)/22:6(4Z,7Z,10Z,13Z,16Z,19Z)); TG(22:5(4Z,7Z,10Z,13Z,16Z)/24:1(15Z)/O-18:0); TG(22:5(4Z,7Z,10Z,13Z,16Z)/18:2(9Z,12Z)/22:5(4Z,7Z,10Z,13Z,16Z)); TG(22:5(4Z,7Z,10Z,13Z,16Z)/18:2(9Z,12Z)/18:3(9Z,12Z,15Z)); TG(22:5(4Z,7Z,10Z,13Z,16Z)/18:2(9Z,12Z)/18:4(6Z,9Z,12Z,15Z)); TG(22:5(4Z,7Z,10Z,13Z,16Z)/18:2(9Z,12Z)/20:4(8Z,11Z,14Z,17Z)); TG(22:5(4Z,7Z,10Z,13Z,16Z)/18:2(9Z,12Z)/20:5(5Z,8Z,11Z,14Z,17Z)); TG(22:5(4Z,7Z,10Z,13Z,16Z)/18:2(9Z,12Z)/22:5(7Z,10Z,13Z,16Z,19Z)); TG(22:5(4Z,7Z,10Z,13Z,16Z)/18:2(9Z,12Z)/22:6(4Z,7Z,10Z,13Z,16Z,19Z)); TG(22:5(4Z,7Z,10Z,13Z,16Z)/18:2(9Z,12Z)/O-18:0); TG(22:5(4Z,7Z,10Z,13Z,16Z)/18:3(6Z,9Z,12Z)/22:5(4Z,7Z,10Z,13Z,16Z)); TG(22:5(4Z,7Z,10Z,13Z,16Z)/18:3(6Z,9Z,12Z)/18:3(9Z,12Z,15Z)); TG(22:5(4Z,7Z,10Z,13Z,16Z)/18:3(6Z,9Z,12Z)/18:4(6Z,9Z,12Z,15Z)); TG(22:5(4Z,7Z,10Z,13Z,16Z)/18:3(6Z,9Z,12Z)/20:4(8Z,11Z,14Z,17Z)); TG(22:5(4Z,7Z,10Z,13Z,16Z)/18:3(6Z,9Z,12Z)/20:5(5Z,8Z,11Z,14Z,17Z)); TG(22:5(4Z,7Z,10Z,13Z,16Z)/18:3(6Z,9Z,12Z)/22:5(7Z,10Z,13Z,16Z,19Z)); TG(22:5(4Z,7Z,10Z,13Z,16Z)/18:3(6Z,9Z,12Z)/22:6(4Z,7Z,10Z,13Z,16Z,19Z)); TG(22:5(4Z,7Z,10Z,13Z,16Z)/18:3(6Z,9Z,12Z)/O-18:0); TG(22:5(4Z,7Z,10Z,13Z,16Z)/20:2n6/22:5(4Z,7Z,10Z,13Z,16Z)); TG(22:5(4Z,7Z,10Z,13Z,16Z)/20:2n6/18:3(9Z,12Z,15Z)); TG(22:5(4Z,7Z,10Z,13Z,16Z)/20:2n6/18:4(6Z,9Z,12Z,15Z)); TG(22:5(4Z,7Z,10Z,13Z,16Z)/20:2n6/20:4(8Z,11Z,14Z,17Z)); TG(22:5(4Z,7Z,10Z,13Z,16Z)/20:2n6/20:5(5Z,8Z,11Z,14Z,17Z)); TG(22:5(4Z,7Z,10Z,13Z,16Z)/20:2n6/22:5(7Z,10Z,13Z,16Z,19Z)); TG(22:5(4Z,7Z,10Z,13Z,16Z)/20:2n6/22:6(4Z,7Z,10Z,13Z,16Z,19Z)); TG(22:5(4Z,7Z,10Z,13Z,16Z)/20:2n6/O-18:0); TG(22:5(4Z,7Z,10Z,13Z,16Z)/20:3n6/22:5(4Z,7Z,10Z,13Z,16Z)); TG(22:5(4Z,7Z,10Z,13Z,16Z)/20:3n6/18:3(9Z,12Z,15Z)); TG(22:5(4Z,7Z,10Z,13Z,16Z)/20:3n6/18:4(6Z,9Z,12Z,15Z)); TG(22:5(4Z,7Z,10Z,13Z,16Z)/20:3n6/20:4(8Z,11Z,14Z,17Z)); TG(22:5(4Z,7Z,10Z,13Z,16Z)/20:3n6/20:5(5Z,8Z,11Z,14Z,17Z)); TG(22:5(4Z,7Z,10Z,13Z,16Z)/20:3n6/22:5(7Z,10Z,13Z,16Z,19Z)); TG(22:5(4Z,7Z,10Z,13Z,16Z)/20:3n6/22:6(4Z,7Z,10Z,13Z,16Z,19Z)); TG(22:5(4Z,7Z,10Z,13Z,16Z)/20:3n6/O-18:0); TG(22:5(4Z,7Z,10Z,13Z,16Z)/20:4(5Z,8Z,11Z,14Z)/22:5(4Z,7Z,10Z,13Z,16Z)); TG(22:5(4Z,7Z,10Z,13Z,16Z)/20:4(5Z,8Z,11Z,14Z)/18:3(9Z,12Z,15Z)); TG(22:5(4Z,7Z,10Z,13Z,16Z)/20:4(5Z,8Z,11Z,14Z)/18:4(6Z,9Z,12Z,15Z)); TG(22:5(4Z,7Z,10Z,13Z,16Z)/20:4(5Z,8Z,11Z,14Z)/20:4(8Z,11Z,14Z,17Z)); TG(22:5(4Z,7Z,10Z,13Z,16Z)/20:4(5Z,8Z,11Z,14Z)/20:5(5Z,8Z,11Z,14Z,17Z)); TG(22:5(4Z,7Z,10Z,13Z,16Z)/20:4(5Z,8Z,11Z,14Z)/22:5(7Z,10Z,13Z,16Z,19Z)); TG(22:5(4Z,7Z,10Z,13Z,16Z)/20:4(5Z,8Z,11Z,14Z)/22:6(4Z,7Z,10Z,13Z,16Z,19Z)); TG(22:5(4Z,7Z,10Z,13Z,16Z)/20:4(5Z,8Z,11Z,14Z)/O-18:0); TG(22:5(4Z,7Z,10Z,13Z,16Z)/22:2(13Z,16Z)/22:5(4Z,7Z,10Z,13Z,16Z)); TG(22:5(4Z,7Z,10Z,13Z,16Z)/22:2(13Z,16Z)/18:3(9Z,12Z,15Z)); TG(22:5(4Z,7Z,10Z,13Z,16Z)/22:2(13Z,16Z)/18:4(6Z,9Z,12Z,15Z)); TG(22:5(4Z,7Z,10Z,13Z,16Z)/22:2(13Z,16Z)/20:4(8Z,11Z,14Z,17Z)); TG(22:5(4Z,7Z,10Z,13Z,16Z)/22:2(13Z,16Z)/20:5(5Z,8Z,11Z,14Z,17Z)); TG(22:5(4Z,7Z,10Z,13Z,16Z)/22:2(13Z,16Z)/22:5(7Z,10Z,13Z,16Z,19Z)); TG(22:5(4Z,7Z,10Z,13Z,16Z)/22:2(13Z,16Z)/22:6(4Z,7Z,10Z,13Z,16Z,19Z)); TG(22:5(4Z,7Z,10Z,13Z,16Z)/22:2(13Z,16Z)/O-18:0); TG(22:5(4Z,7Z,10Z,13Z,16Z)/22:4(7Z,10Z,13Z,16Z)/22:5(4Z,7Z,10Z,13Z,16Z)); TG(22:5(4Z,7Z,10Z,13Z,16Z)/22:4(7Z,10Z,13Z,16Z)/18:3(9Z,12Z,15Z)); TG(22:5(4Z,7Z,10Z,13Z,16Z)/22:4(7Z,10Z,13Z,16Z)/18:4(6Z,9Z,12Z,15Z)); TG(22:5(4Z,7Z,10Z,13Z,16Z)/22:4(7Z,10Z,13Z,16Z)/20:4(8Z,11Z,14Z,17Z)); TG(22:5(4Z,7Z,10Z,13Z,16Z)/22:4(7Z,10Z,13Z,16Z)/20:5(5Z,8Z,11Z,14Z,17Z)); TG(22:5(4Z,7Z,10Z,13Z,16Z)/22:4(7Z,10Z,13Z,16Z)/22:5(7Z,10Z,13Z,16Z,19Z)); TG(22:5(4Z,7Z,10Z,13Z,16Z)/22:4(7Z,10Z,13Z,16Z)/22:6(4Z,7Z,10Z,13Z,16Z,19Z)); TG(22:5(4Z,7Z,10Z,13Z,16Z)/22:4(7Z,10Z,13Z,16Z)/O-18:0); TG(22:5(4Z,7Z,10Z,13Z,16Z)/22:5(4Z,7Z,10Z,13Z,16Z)/22:5(4Z,7Z,10Z,13Z,16Z)); TG(22:5(4Z,7Z,10Z,13Z,16Z)/22:5(4Z,7Z,10Z,13Z,16Z)/18:3(9Z,12Z,15Z)); TG(22:5(4Z,7Z,10Z,13Z,16Z)/22:5(4Z,7Z,10Z,13Z,16Z)/18:4(6Z,9Z,12Z,15Z)); TG(22:5(4Z,7Z,10Z,13Z,16Z)/22:5(4Z,7Z,10Z,13Z,16Z)/20:4(8Z,11Z,14Z,17Z)); TG(22:5(4Z,7Z,10Z,13Z,16Z)/22:5(4Z,7Z,10Z,13Z,16Z)/20:5(5Z,8Z,11Z,14Z,17Z)); TG(22:5(4Z,7Z,10Z,13Z,16Z)/22:5(4Z,7Z,10Z,13Z,16Z)/22:5(7Z,10Z,13Z,16Z,19Z)); TG(22:5(4Z,7Z,10Z,13Z,16Z)/22:5(4Z,7Z,10Z,13Z,16Z)/22:6(4Z,7Z,10Z,13Z,16Z,19Z)); TG(22:5(4Z,7Z,10Z,13Z,16Z)/22:5(4Z,7Z,10Z,13Z,16Z)/O-18:0); TG(22:5(4Z,7Z,10Z,13Z,16Z)/18:3(9Z,12Z,15Z)/22:5(4Z,7Z,10Z,13Z,16Z)); TG(22:5(4Z,7Z,10Z,13Z,16Z)/18:3(9Z,12Z,15Z)/18:3(9Z,12Z,15Z)); TG(22:5(4Z,7Z,10Z,13Z,16Z)/18:3(9Z,12Z,15Z)/18:4(6Z,9Z,12Z,15Z)); TG(22:5(4Z,7Z,10Z,13Z,16Z)/18:3(9Z,12Z,15Z)/20:4(8Z,11Z,14Z,17Z)); TG(22:5(4Z,7Z,10Z,13Z,16Z)/18:3(9Z,12Z,15Z)/20:5(5Z,8Z,11Z,14Z,17Z)); TG(22:5(4Z,7Z,10Z,13Z,16Z)/18:3(9Z,12Z,15Z)/22:5(7Z,10Z,13Z,16Z,19Z)); TG(22:5(4Z,7Z,10Z,13Z,16Z)/18:3(9Z,12Z,15Z)/22:6(4Z,7Z,10Z,13Z,16Z,19Z)); TG(22:5(4Z,7Z,10Z,13Z,16Z)/18:3(9Z,12Z,15Z)/O-18:0); TG(22:5(4Z,7Z,10Z,13Z,16Z)/18:4(6Z,9Z,12Z,15Z)/22:5(4Z,7Z,10Z,13Z,16Z)); TG(22:5(4Z,7Z,10Z,13Z,16Z)/18:4(6Z,9Z,12Z,15Z)/18:3(9Z,12Z,15Z)); TG(22:5(4Z,7Z,10Z,13Z,16Z)/18:4(6Z,9Z,12Z,15Z)/18:4(6Z,9Z,12Z,15Z)); TG(22:5(4Z,7Z,10Z,13Z,16Z)/18:4(6Z,9Z,12Z,15Z)/20:4(8Z,11Z,14Z,17Z)); TG(22:5(4Z,7Z,10Z,13Z,16Z)/18:4(6Z,9Z,12Z,15Z)/20:5(5Z,8Z,11Z,14Z,17Z)); TG(22:5(4Z,7Z,10Z,13Z,16Z)/18:4(6Z,9Z,12Z,15Z)/22:5(7Z,10Z,13Z,16Z,19Z)); TG(22:5(4Z,7Z,10Z,13Z,16Z)/18:4(6Z,9Z,12Z,15Z)/22:6(4Z,7Z,10Z,13Z,16Z,19Z)); TG(22:5(4Z,7Z,10Z,13Z,16Z)/18:4(6Z,9Z,12Z,15Z)/O-18:0); TG(22:5(4Z,7Z,10Z,13Z,16Z)/20:4(8Z,11Z,14Z,17Z)/22:5(4Z,7Z,10Z,13Z,16Z)); TG(22:5(4Z,7Z,10Z,13Z,16Z)/20:4(8Z,11Z,14Z,17Z)/18:3(9Z,12Z,15Z)); TG(22:5(4Z,7Z,10Z,13Z,16Z)/20:4(8Z,11Z,14Z,17Z)/18:4(6Z,9Z,12Z,15Z)); TG(22:5(4Z,7Z,10Z,13Z,16Z)/20:4(8Z,11Z,14Z,17Z)/20:4(8Z,11Z,14Z,17Z)); TG(22:5(4Z,7Z,10Z,13Z,16Z)/20:4(8Z,11Z,14Z,17Z)/20:5(5Z,8Z,11Z,14Z,17Z)); TG(22:5(4Z,7Z,10Z,13Z,16Z)/20:4(8Z,11Z,14Z,17Z)/22:5(7Z,10Z,13Z,16Z,19Z)); TG(22:5(4Z,7Z,10Z,13Z,16Z)/20:4(8Z,11Z,14Z,17Z)/22:6(4Z,7Z,10Z,13Z,16Z,19Z)); TG(22:5(4Z,7Z,10Z,13Z,16Z)/20:4(8Z,11Z,14Z,17Z)/O-18:0); TG(22:5(4Z,7Z,10Z,13Z,16Z)/20:5(5Z,8Z,11Z,14Z,17Z)/22:5(4Z,7Z,10Z,13Z,16Z)); TG(22:5(4Z,7Z,10Z,13Z,16Z)/20:5(5Z,8Z,11Z,14Z,17Z)/18:3(9Z,12Z,15Z)); TG(22:5(4Z,7Z,10Z,13Z,16Z)/20:5(5Z,8Z,11Z,14Z,17Z)/18:4(6Z,9Z,12Z,15Z)); TG(22:5(4Z,7Z,10Z,13Z,16Z)/20:5(5Z,8Z,11Z,14Z,17Z)/20:4(8Z,11Z,14Z,17Z)); TG(22:5(4Z,7Z,10Z,13Z,16Z)/20:5(5Z,8Z,11Z,14Z,17Z)/20:5(5Z,8Z,11Z,14Z,17Z)); TG(22:5(4Z,7Z,10Z,13Z,16Z)/20:5(5Z,8Z,11Z,14Z,17Z)/22:5(7Z,10Z,13Z,16Z,19Z)); TG(22:5(4Z,7Z,10Z,13Z,16Z)/20:5(5Z,8Z,11Z,14Z,17Z)/22:6(4Z,7Z,10Z,13Z,16Z,19Z)); TG(22:5(4Z,7Z,10Z,13Z,16Z)/20:5(5Z,8Z,11Z,14Z,17Z)/O-18:0); TG(22:5(4Z,7Z,10Z,13Z,16Z)/22:5(7Z,10Z,13Z,16Z,19Z)/22:5(4Z,7Z,10Z,13Z,16Z)); TG(22:5(4Z,7Z,10Z,13Z,16Z)/22:5(7Z,10Z,13Z,16Z,19Z)/18:3(9Z,12Z,15Z)); TG(22:5(4Z,7Z,10Z,13Z,16Z)/22:5(7Z,10Z,13Z,16Z,19Z)/18:4(6Z,9Z,12Z,15Z)); TG(22:5(4Z,7Z,10Z,13Z,16Z)/22:5(7Z,10Z,13Z,16Z,19Z)/20:4(8Z,11Z,14Z,17Z)); TG(22:5(4Z,7Z,10Z,13Z,16Z)/22:5(7Z,10Z,13Z,16Z,19Z)/20:5(5Z,8Z,11Z,14Z,17Z)); TG(22:5(4Z,7Z,10Z,13Z,16Z)/22:5(7Z,10Z,13Z,16Z,19Z)/22:5(7Z,10Z,13Z,16Z,19Z)); TG(22:5(4Z,7Z,10Z,13Z,16Z)/22:5(7Z,10Z,13Z,16Z,19Z)/22:6(4Z,7Z,10Z,13Z,16Z,19Z)); TG(22:5(4Z,7Z,10Z,13Z,16Z)/22:5(7Z,10Z,13Z,16Z,19Z)/O-18:0); TG(22:5(4Z,7Z,10Z,13Z,16Z)/22:6(4Z,7Z,10Z,13Z,16Z,19Z)/22:5(4Z,7Z,10Z,13Z,16Z)); TG(22:5(4Z,7Z,10Z,13Z,16Z)/22:6(4Z,7Z,10Z,13Z,16Z,19Z)/18:3(9Z,12Z,15Z)); TG(22:5(4Z,7Z,10Z,13Z,16Z)/22:6(4Z,7Z,10Z,13Z,16Z,19Z)/18:4(6Z,9Z,12Z,15Z)); TG(22:5(4Z,7Z,10Z,13Z,16Z)/22:6(4Z,7Z,10Z,13Z,16Z,19Z)/20:4(8Z,11Z,14Z,17Z)); TG(22:5(4Z,7Z,10Z,13Z,16Z)/22:6(4Z,7Z,10Z,13Z,16Z,19Z)/20:5(5Z,8Z,11Z,14Z,17Z)); TG(22:5(4Z,7Z,10Z,13Z,16Z)/22:6(4Z,7Z,10Z,13Z,16Z,19Z)/22:5(7Z,10Z,13Z,16Z,19Z)); TG(22:5(4Z,7Z,10Z,13Z,16Z)/22:6(4Z,7Z,10Z,13Z,16Z,19Z)/22:6(4Z,7Z,10Z,13Z,16Z,19Z)); TG(22:5(4Z,7Z,10Z,13Z,16Z)/22:6(4Z,7Z,10Z,13Z,16Z,19Z)/O-18:0); TG(22:5(4Z,7Z,10Z,13Z,16Z)/O-18:0/22:5(4Z,7Z,10Z,13Z,16Z)); TG(22:5(4Z,7Z,10Z,13Z,16Z)/O-18:0/18:3(9Z,12Z,15Z)); TG(22:5(4Z,7Z,10Z,13Z,16Z)/O-18:0/18:4(6Z,9Z,12Z,15Z)); TG(22:5(4Z,7Z,10Z,13Z,16Z)/O-18:0/20:4(8Z,11Z,14Z,17Z)); TG(22:5(4Z,7Z,10Z,13Z,16Z)/O-18:0/20:5(5Z,8Z,11Z,14Z,17Z)); TG(22:5(4Z,7Z,10Z,13Z,16Z)/O-18:0/22:5(7Z,10Z,13Z,16Z,19Z)); TG(22:5(4Z,7Z,10Z,13Z,16Z)/O-18:0/22:6(4Z,7Z,10Z,13Z,16Z,19Z)); TG(18:3(9Z,12Z,15Z)/14:0/18:4(6Z,9Z,12Z,15Z)); TG(18:3(9Z,12Z,15Z)/14:0/20:4(8Z,11Z,14Z,17Z)); TG(18:3(9Z,12Z,15Z)/14:0/20:5(5Z,8Z,11Z,14Z,17Z)); TG(18:3(9Z,12Z,15Z)/14:0/22:5(7Z,10Z,13Z,16Z,19Z)); TG(18:3(9Z,12Z,15Z)/14:0/O-18:0); TG(18:3(9Z,12Z,15Z)/15:0/18:3(9Z,12Z,15Z)); TG(18:3(9Z,12Z,15Z)/15:0/18:4(6Z,9Z,12Z,15Z)); TG(18:3(9Z,12Z,15Z)/15:0/20:4(8Z,11Z,14Z,17Z)); TG(18:3(9Z,12Z,15Z)/15:0/20:5(5Z,8Z,11Z,14Z,17Z)); TG(18:3(9Z,12Z,15Z)/15:0/22:5(7Z,10Z,13Z,16Z,19Z)); TG(18:3(9Z,12Z,15Z)/15:0/22:6(4Z,7Z,10Z,13Z,16Z,19Z)); TG(18:3(9Z,12Z,15Z)/15:0/O-18:0); TG(18:3(9Z,12Z,15Z)/16:0/18:4(6Z,9Z,12Z,15Z)); TG(18:3(9Z,12Z,15Z)/16:0/20:4(8Z,11Z,14Z,17Z)); TG(18:3(9Z,12Z,15Z)/16:0/20:5(5Z,8Z,11Z,14Z,17Z)); TG(18:3(9Z,12Z,15Z)/16:0/22:5(7Z,10Z,13Z,16Z,19Z)); TG(18:3(9Z,12Z,15Z)/16:0/O-18:0); TG(18:3(9Z,12Z,15Z)/18:0/18:4(6Z,9Z,12Z,15Z)); TG(18:3(9Z,12Z,15Z)/18:0/20:4(8Z,11Z,14Z,17Z)); TG(18:3(9Z,12Z,15Z)/18:0/20:5(5Z,8Z,11Z,14Z,17Z)); TG(18:3(9Z,12Z,15Z)/18:0/22:5(7Z,10Z,13Z,16Z,19Z)); TG(18:3(9Z,12Z,15Z)/18:0/22:6(4Z,7Z,10Z,13Z,16Z,19Z)); TG(18:3(9Z,12Z,15Z)/18:0/O-18:0); TG(18:3(9Z,12Z,15Z)/20:0/18:3(9Z,12Z,15Z)); TG(18:3(9Z,12Z,15Z)/20:0/18:4(6Z,9Z,12Z,15Z)); TG(18:3(9Z,12Z,15Z)/20:0/20:4(8Z,11Z,14Z,17Z)); TG(18:3(9Z,12Z,15Z)/20:0/20:5(5Z,8Z,11Z,14Z,17Z))